# Microbial metabolism in diverse environments - Brevibacterium spongiae (part 1 of 2)
KEGG pathway bspo01120
Organism: Brevibacterium spongiae (Prokaryotes > Bacteria > Actinomycetota > Brevibacterium)
Projected from a reference pathway through KEGG orthologs, so not all of it need apply to this organism.
Class: Pathway map

## Ectoine biosynthesis, aspartate => ectoine (module M00033, complete in this genome)
Step 1: L-Aspartate <=> 4-Phospho-L-aspartate. ATP + L-Aspartate <=> ADP + 4-Phospho-L-aspartate (R00480, EC 2.7.2.4). Catalysed by aspartate kinase: L1F31_04955.
Step 2: 4-Phospho-L-aspartate <=> L-Aspartate 4-semialdehyde. L-Aspartate 4-semialdehyde + Orthophosphate + NADP+ <=> 4-Phospho-L-aspartate + NADPH + H+ (R02291, EC 1.2.1.11). Catalysed by aspartate-semialdehyde dehydrogenase: L1F31_04960.
Step 3: L-Aspartate 4-semialdehyde <=> L-2,4-Diaminobutanoate. L-Glutamate + L-Aspartate 4-semialdehyde <=> 2-Oxoglutarate + L-2,4-Diaminobutanoate (R06977, EC 2.6.1.76). Catalysed by diaminobutyrate-2-oxoglutarate transaminase: ectB (L1F31_02515).
Step 4: L-2,4-Diaminobutanoate <=> N(gamma)-Acetyldiaminobutyrate. L-2,4-Diaminobutanoate + Acetyl-CoA <=> N(gamma)-Acetyldiaminobutyrate + CoA (R06978, EC 2.3.1.178). Catalysed by L-2,4-diaminobutyric acid acetyltransferase: ectA (L1F31_02510).
Step 5: N(gamma)-Acetyldiaminobutyrate <=> Ectoine. N(gamma)-Acetyldiaminobutyrate <=> H2O + Ectoine (R06979, EC 4.2.1.108). Catalysed by L-ectoine synthase: L1F31_02520.

## Pentose phosphate pathway, non-oxidative phase, fructose-6P => ribose-5P (module M00007, complete in this genome)
Step 1: D-Fructose 6-phosphate + D-Glyceraldehyde 3-phosphate <=> D-Erythrose 4-phosphate + D-Xylulose 5-phosphate (R01067, EC 2.2.1.1). Catalysed by transketolase: tkt (L1F31_09865).
Step 2: D-Erythrose 4-phosphate + D-Fructose 6-phosphate <=> Sedoheptulose 7-phosphate + D-Glyceraldehyde 3-phosphate. Sedoheptulose 7-phosphate + D-Glyceraldehyde 3-phosphate <=> D-Erythrose 4-phosphate + D-Fructose 6-phosphate (R08575, EC 2.2.1.2). Catalysed by transaldolase: tal (L1F31_09870).
Step 3: Sedoheptulose 7-phosphate + D-Glyceraldehyde 3-phosphate <=> D-Ribose 5-phosphate + D-Xylulose 5-phosphate (R01641, EC 2.2.1.1). Catalysed by transketolase: tkt.
Step 4: D-Xylulose 5-phosphate <=> D-Ribulose 5-phosphate. D-Ribulose 5-phosphate <=> D-Xylulose 5-phosphate (R01529, EC 5.1.3.1). Catalysed by ribulose-phosphate 3-epimerase: rpe (L1F31_10085).
Step 5: D-Ribulose 5-phosphate <=> D-Ribose 5-phosphate. D-Ribose 5-phosphate <=> D-Ribulose 5-phosphate (R01056, EC 5.3.1.6). Catalysed by ribose 5-phosphate isomerase B: L1F31_08485.

## Methylcitrate cycle (module M00982, complete in this genome)
Step 1: Oxaloacetate + Propanoyl-CoA <=> 2-Methylcitrate. 2-Methylcitrate + CoA <=> Propanoyl-CoA + Oxaloacetate + H2O (R00931, EC 2.3.3.5). Catalysed by 2-methylcitrate synthase: L1F31_05460.
Step 2: 2-Methylcitrate <=> 2-Methyl-trans-aconitate. Reaction R11263. No gene is listed for this step.
Step 3: 2-Methyl-trans-aconitate <=> (Z)-But-2-ene-1,2,3-tricarboxylate. Reaction R11264. No gene is listed for this step.
- Alternative to steps 2-3: 2-Methylcitrate <=> (Z)-But-2-ene-1,2,3-tricarboxylate. 2-Methylcitrate <=> (Z)-But-2-ene-1,2,3-tricarboxylate + H2O (R04424, EC 4.2.1.79). Catalysed by 2-methylcitrate dehydratase: L1F31_05450.
Step 4: (Z)-But-2-ene-1,2,3-tricarboxylate <=> (2S,3R)-3-Hydroxybutane-1,2,3-tricarboxylate. (2S,3R)-3-Hydroxybutane-1,2,3-tricarboxylate <=> (Z)-But-2-ene-1,2,3-tricarboxylate + H2O (R04425, EC 4.2.1.99). Catalysed by aconitate hydratase A / 2-methylisocitrate dehydratase: L1F31_03930, acnA (L1F31_10690).
Step 5: (2S,3R)-3-Hydroxybutane-1,2,3-tricarboxylate <=> Succinate. (2S,3R)-3-Hydroxybutane-1,2,3-tricarboxylate <=> Pyruvate + Succinate (R00409, EC 4.1.3.30). Catalysed by isocitrate/methylisocitrate lyase: aceA (L1F31_02290); methylisocitrate lyase: prpB (L1F31_05455).
Step 6: Succinate <=> Fumarate. Quinone + Succinate <=> Hydroquinone + Fumarate (R02164, EC 1.3.5.1). Catalysed by succinate dehydrogenase flavoprotein subunit: L1F31_02680, sdhA (L1F31_13115); succinate dehydrogenase iron-sulfur subunit: L1F31_13120; succinate dehydrogenase cytochrome b subunit: sdhC (L1F31_13105); succinate dehydrogenase membrane anchor subunit: L1F31_13110.
Step 7: Fumarate <=> (S)-Malate. (S)-Malate <=> Fumarate + H2O (R01082, EC 4.2.1.2). Catalysed by fumarate hydratase, class I: L1F31_01530; fumarate hydratase, class II: L1F31_07405.
Step 8: (S)-Malate <=> Oxaloacetate. (S)-Malate + Quinone <=> Oxaloacetate + Hydroquinone (R00361, EC 1.1.5.4). Catalysed by malate dehydrogenase (quinone): L1F31_04590, L1F31_06620.

## Reductive pentose phosphate cycle (Calvin cycle) (module M00165, partly present)
Step 1: CO2 + D-Ribulose 1,5-bisphosphate <=> 3-Phospho-D-glycerate. Reaction R00024. No gene is listed for this step.
Step 2: 3-Phospho-D-glycerate <=> 3-Phospho-D-glyceroyl phosphate. ATP + 3-Phospho-D-glycerate <=> ADP + 3-Phospho-D-glyceroyl phosphate (R01512, EC 2.7.2.3). Catalysed by phosphoglycerate kinase: L1F31_09890.
Step 3: 3-Phospho-D-glyceroyl phosphate <=> D-Glyceraldehyde 3-phosphate. D-Glyceraldehyde 3-phosphate + Orthophosphate + NAD+ <=> 3-Phospho-D-glyceroyl phosphate + NADH + H+ (R01061, EC 1.2.1.12). Catalysed by glyceraldehyde 3-phosphate dehydrogenase (phosphorylating): gap (L1F31_09895), L1F31_10485, gap (L1F31_15950).
Step 4: D-Glyceraldehyde 3-phosphate <=> Glycerone phosphate (R01015, EC 5.3.1.1). Catalysed by triosephosphate isomerase (TIM): tpiA (L1F31_09885).
Step 5: D-Glyceraldehyde 3-phosphate + Glycerone phosphate <=> D-Fructose 1,6-bisphosphate. D-Fructose 1,6-bisphosphate <=> Glycerone phosphate + D-Glyceraldehyde 3-phosphate (R01068, EC 4.1.2.13). Catalysed by fructose-bisphosphate aldolase, class II: fbaA (L1F31_16885).
Step 6: D-Fructose 1,6-bisphosphate <=> D-Fructose 6-phosphate. D-Fructose 1,6-bisphosphate + H2O <=> D-Fructose 6-phosphate + Orthophosphate (R00762, EC 3.1.3.11). Catalysed by fructose-1,6-bisphosphatase II: glpX (L1F31_07415).
Step 7: D-Fructose 6-phosphate + D-Glyceraldehyde 3-phosphate <=> D-Erythrose 4-phosphate + D-Xylulose 5-phosphate. Reaction R01067 (tkt), as in step 1 of module M00007.
Step 8: D-Erythrose 4-phosphate + Glycerone phosphate <=> Sedoheptulose 1,7-bisphosphate. Sedoheptulose 1,7-bisphosphate <=> Glycerone phosphate + D-Erythrose 4-phosphate (R01829, EC 4.1.2.13). Catalysed by fructose-bisphosphate aldolase, class II: fbaA.
Step 9: From the product of step 7: D-Erythrose 4-phosphate + D-Fructose 6-phosphate <=> Sedoheptulose 7-phosphate + D-Glyceraldehyde 3-phosphate. Reaction R08575 (tal), as in step 2 of module M00007.
Step 10: From the product of step 8: Sedoheptulose 1,7-bisphosphate <=> Sedoheptulose 7-phosphate. Reaction R01845. No gene is listed for this step.
Step 11: Sedoheptulose 7-phosphate + D-Glyceraldehyde 3-phosphate <=> D-Ribose 5-phosphate + D-Xylulose 5-phosphate. Reaction R01641 (tkt), as in step 3 of module M00007.
Step 12: D-Ribose 5-phosphate <=> D-Ribulose 5-phosphate. Reaction R01056 (L1F31_08485), as in step 5 of module M00007.
Step 13: From the product of step 11: D-Xylulose 5-phosphate <=> D-Ribulose 5-phosphate. Reaction R01529 (rpe), as in step 4 of module M00007.
Step 14: D-Ribulose 5-phosphate <=> D-Ribulose 1,5-bisphosphate. Reaction R01523. No gene is listed for this step.

## Pentose phosphate pathway (Pentose phosphate cycle) (module M00004, partly present)
Step 1: beta-D-Glucose 6-phosphate <=> D-Glucono-1,5-lactone 6-phosphate. Reaction R02736 or R10907. No gene is listed for this step.
Step 2: D-Glucono-1,5-lactone 6-phosphate <=> 6-Phospho-D-gluconate. Reaction R02035. No gene is listed for this step.
Step 3: 6-Phospho-D-gluconate <=> D-Ribulose 5-phosphate. 6-Phospho-D-gluconate + NADP+ <=> D-Ribulose 5-phosphate + CO2 + NADPH + H+ (R01528, EC 1.1.1.44). Catalysed by 6-phosphogluconate dehydrogenase: gndA (L1F31_13425). Alternatively: 6-Phospho-D-gluconate + NAD+ <=> D-Ribulose 5-phosphate + CO2 + NADH + H+ (R10221, EC 1.1.1.343). Catalysed by 6-phosphogluconate dehydrogenase: gndA.
Step 4: D-Ribulose 5-phosphate <=> D-Xylulose 5-phosphate. Reaction R01529 (rpe), as in step 4 of module M00007.
Step 5: From the product of step 3: D-Ribulose 5-phosphate <=> D-Ribose 5-phosphate. Reaction R01056 (L1F31_08485), as in step 5 of module M00007.
Step 6: D-Ribose 5-phosphate + D-Xylulose 5-phosphate <=> Sedoheptulose 7-phosphate + D-Glyceraldehyde 3-phosphate. Reaction R01641 (tkt), as in step 3 of module M00007.
Step 7: Sedoheptulose 7-phosphate + D-Glyceraldehyde 3-phosphate <=> D-Erythrose 4-phosphate + D-Fructose 6-phosphate. Reaction R08575 (tal), as in step 2 of module M00007.
Step 8: D-Erythrose 4-phosphate + D-Xylulose 5-phosphate <=> D-Fructose 6-phosphate + D-Glyceraldehyde 3-phosphate. Reaction R01067 (tkt), as in step 1 of module M00007.
Step 9: D-Fructose 6-phosphate <=> alpha-D-Glucose 6-phosphate. alpha-D-Glucose 6-phosphate <=> D-Fructose 6-phosphate (R13199, EC 5.3.1.9). Catalysed by glucose-6-phosphate isomerase: L1F31_09875.
Step 10: alpha-D-Glucose 6-phosphate <=> beta-D-Glucose 6-phosphate (R02739, EC 5.3.1.9). Catalysed by glucose-6-phosphate isomerase: L1F31_09875.

## Reductive citrate cycle (Arnon-Buchanan cycle) (module M00173, partly present)
Step 1: Acetyl-CoA <=> Pyruvate. Reaction R01196 or R10866. No gene is listed for this step.
Step 2: Pyruvate <=> Phosphoenolpyruvate. ATP + Pyruvate + H2O <=> AMP + Phosphoenolpyruvate + Orthophosphate (R00199, EC 2.7.9.2). Catalysed by pyruvate, water dikinase: L1F31_06745, L1F31_06750.
Step 3: Phosphoenolpyruvate <=> Oxaloacetate. Reaction R00345. No gene is listed for this step.
- Alternative to steps 2-3: Pyruvate <=> Oxaloacetate. ATP + Pyruvate + HCO3- <=> ADP + Orthophosphate + Oxaloacetate (R00344, EC 6.4.1.1). Catalysed by pyruvate carboxylase: L1F31_09295.
Step 4: Oxaloacetate <=> (S)-Malate. Reaction R00342. No gene is listed for this step.
Step 5: (S)-Malate <=> Fumarate. Reaction R01082 (L1F31_01530, L1F31_07405), as in step 7 of module M00982.
Step 6: Fumarate <=> Succinate. Reaction R02164 (L1F31_02680, sdhA, L1F31_13120, sdhC, L1F31_13110), as in step 6 of module M00982.
Step 7: Succinate <=> Succinyl-CoA. ATP + Succinate + CoA <=> ADP + Orthophosphate + Succinyl-CoA (R00405, EC 6.2.1.5). Catalysed by succinyl-CoA synthetase alpha subunit: sucD (L1F31_13050); succinyl-CoA synthetase beta subunit: sucC (L1F31_13055).
Step 8: Succinyl-CoA <=> 2-Oxoglutarate. Reaction R01197. No gene is listed for this step.
Step 9: 2-Oxoglutarate <=> Isocitrate. Isocitrate + NADP+ <=> 2-Oxoglutarate + CO2 + NADPH + H+ (R00267, EC 1.1.1.42). Catalysed by isocitrate dehydrogenase: L1F31_07930.
Step 10: Isocitrate <=> cis-Aconitate. Isocitrate <=> cis-Aconitate + H2O (R01900, EC 4.2.1.3). Catalysed by aconitate hydratase: L1F31_03930, acnA.
Step 11: cis-Aconitate <=> Citrate. Citrate <=> cis-Aconitate + H2O (R01325, EC 4.2.1.3). Catalysed by aconitate hydratase: L1F31_03930, acnA.
Step 12: Citrate <=> (3S)-Citryl-CoA. Reaction R01322. No gene is listed for this step.
Step 13: (3S)-Citryl-CoA <=> Oxaloacetate + Acetyl-CoA. Reaction R00354. No gene is listed for this step.

## Phenylacetate degradation, phenylaxetate => acetyl-CoA/succinyl-CoA (module M00878, partly present)
Step 1: Phenylacetic acid <=> Phenylacetyl-CoA. ATP + Phenylacetic acid + CoA <=> AMP + Diphosphate + Phenylacetyl-CoA (R02539, EC 6.2.1.30). Catalysed by phenylacetate-CoA ligase: paaF (L1F31_00840).
Step 2: Phenylacetyl-CoA <=> 2-(1,2-Epoxy-1,2-dihydrophenyl)acetyl-CoA. Phenylacetyl-CoA + Oxygen + NADPH + H+ <=> 2-(1,2-Epoxy-1,2-dihydrophenyl)acetyl-CoA + H2O + NADP+ (R09838, EC 1.14.13.149). Catalysed by ring-1,2-phenylacetyl-CoA epoxidase subunit PaaA: paaA (L1F31_00850); ring-1,2-phenylacetyl-CoA epoxidase subunit PaaB: paaB (L1F31_00855); ring-1,2-phenylacetyl-CoA epoxidase subunit PaaC: paaC (L1F31_00860); ring-1,2-phenylacetyl-CoA epoxidase subunit PaaD: paaJ (L1F31_00865); ring-1,2-phenylacetyl-CoA epoxidase subunit PaaE: paaK (L1F31_00870).
Step 3: 2-(1,2-Epoxy-1,2-dihydrophenyl)acetyl-CoA <=> 2-Oxepin-2(3H)-ylideneacetyl-CoA. Reaction R09837. No gene is listed for this step.
Step 4: 2-Oxepin-2(3H)-ylideneacetyl-CoA <=> 3-Oxo-5,6-dehydrosuberyl-CoA semialdehyde. 2-Oxepin-2(3H)-ylideneacetyl-CoA + H2O <=> 3-Oxo-5,6-dehydrosuberyl-CoA semialdehyde (R09836, EC 3.3.2.12). Catalysed by oxepin-CoA hydrolase / 3-oxo-5,6-dehydrosuberyl-CoA semialdehyde dehydrogenase: paaZ (L1F31_00780).
Step 5: 3-Oxo-5,6-dehydrosuberyl-CoA semialdehyde <=> 3-Oxo-5,6-dehydrosuberyl-CoA. 3-Oxo-5,6-dehydrosuberyl-CoA semialdehyde + NADP+ + H2O <=> 3-Oxo-5,6-dehydrosuberyl-CoA + NADPH + H+ (R09820, EC 1.2.1.91). Catalysed by oxepin-CoA hydrolase / 3-oxo-5,6-dehydrosuberyl-CoA semialdehyde dehydrogenase: paaZ.
Step 6: 3-Oxo-5,6-dehydrosuberyl-CoA <=> 5-Carboxy-2-pentenoyl-CoA. Reaction R09839. No gene is listed for this step.
Step 7: 5-Carboxy-2-pentenoyl-CoA <=> (3S)-3-Hydroxyadipyl-CoA. 5-Carboxy-2-pentenoyl-CoA + H2O <=> (3S)-3-Hydroxyadipyl-CoA (R06942, EC 4.2.1.17). Catalysed by enoyl-CoA hydratase: L1F31_06205; 3-hydroxyacyl-CoA dehydrogenase / enoyl-CoA hydratase / 3-hydroxybutyryl-CoA epimerase: L1F31_05150.
Step 8: (3S)-3-Hydroxyadipyl-CoA <=> 3-Oxoadipyl-CoA. (3S)-3-Hydroxyadipyl-CoA + NAD+ <=> 3-Oxoadipyl-CoA + NADH + H+ (R06941, EC 1.1.1.157, 1.1.1.35). Catalysed by 3-hydroxybutyryl-CoA dehydrogenase: L1F31_00885, L1F31_09305; 3-hydroxyacyl-CoA dehydrogenase / enoyl-CoA hydratase / 3-hydroxybutyryl-CoA epimerase: L1F31_05150.
Step 9: 3-Oxoadipyl-CoA <=> Succinyl-CoA. Succinyl-CoA + Acetyl-CoA <=> CoA + 3-Oxoadipyl-CoA (R00829, EC 2.3.1.16). Catalysed by acetyl-CoA acyltransferase: L1F31_11050.

## Assimilatory sulfate reduction, sulfate => H2S (module M00176, partly present)
Step 1: Sulfate <=> Adenylyl sulfate. ATP + Sulfate <=> Diphosphate + Adenylyl sulfate (R00529, EC 2.7.7.4). Catalysed by sulfate adenylyltransferase subunit 1: L1F31_02940; sulfate adenylyltransferase subunit 2: L1F31_02935.
Step 2: Adenylyl sulfate <=> 3'-Phosphoadenylyl sulfate. Reaction R00509. No gene is listed for this step.
Step 3: 3'-Phosphoadenylyl sulfate <=> Sulfite. Thioredoxin + 3'-Phosphoadenylyl sulfate <=> Thioredoxin disulfide + Sulfite + Adenosine 3',5'-bisphosphate (R02021, EC 1.8.4.8). Catalysed by phosphoadenosine phosphosulfate reductase: L1F31_02930.
Step 4: Sulfite <=> Hydrogen sulfide. Hydrogen sulfide + 6 Oxidized ferredoxin + 3 H2O <=> Sulfite + 6 Reduced ferredoxin + 6 H+ (R00859, EC 1.8.7.1). Catalysed by sulfite reductase (ferredoxin): L1F31_02925.

## Homoprotocatechuate degradation, homoprotocatechuate => 2-oxohept-3-enedioate (module M00533, partly present)
Step 1: 3,4-Dihydroxyphenylacetate <=> 2-Hydroxy-5-carboxymethylmuconate semialdehyde. Reaction R03303. No gene is listed for this step.
Step 2: 2-Hydroxy-5-carboxymethylmuconate semialdehyde <=> 5-Carboxymethyl-2-hydroxymuconate. 2-Hydroxy-5-carboxymethylmuconate semialdehyde + NAD+ + H2O <=> 5-Carboxymethyl-2-hydroxymuconate + NADH + H+ (R04418, EC 1.2.1.60). Catalysed by 5-carboxymethyl-2-hydroxymuconic-semialdehyde dehydrogenase: hpaE (L1F31_04415).
Step 3: 5-Carboxymethyl-2-hydroxymuconate <=> 5-Carboxy-2-oxohept-3-enedioate. Reaction R04379. No gene is listed for this step.
Step 4: 5-Carboxy-2-oxohept-3-enedioate <=> 2-Hydroxyhepta-2,4-dienedioate. 5-Carboxy-2-oxohept-3-enedioate <=> 2-Hydroxyhepta-2,4-dienedioate + CO2 (R04380, EC 4.1.1.68). Catalysed by 5-oxopent-3-ene-1,2,5-tricarboxylate decarboxylase / 2-hydroxyhepta-2,4-diene-1,7-dioate isomerase: L1F31_04405.
Step 5: 2-Hydroxyhepta-2,4-dienedioate <=> 2-Oxohept-3-enedioate. 2-Oxohept-3-enedioate <=> 2-Hydroxyhepta-2,4-dienedioate (R04134, EC 5.3.3.-). Catalysed by 5-oxopent-3-ene-1,2,5-tricarboxylate decarboxylase / 2-hydroxyhepta-2,4-diene-1,7-dioate isomerase: L1F31_04405.

## Further reactions
- Acetyl-CoA <=> Malonyl-CoA. ATP + Acetyl-CoA + HCO3- <=> ADP + Orthophosphate + Malonyl-CoA (R00742, EC 6.4.1.2). Catalysed by acetyl-CoA/propionyl-CoA/long-chain acyl-CoA carboxylase, biotin carboxylase, biotin carboxyl carrier protein: L1F31_07350, L1F31_12915.
- 3-Hydroxypropionyl-CoA <=> Propenoyl-CoA. 3-Hydroxypropionyl-CoA <=> Propenoyl-CoA + H2O (R03045, EC 4.2.1.17). Catalysed by enoyl-CoA hydratase: L1F31_06205; 3-hydroxyacyl-CoA dehydrogenase / enoyl-CoA hydratase / 3-hydroxybutyryl-CoA epimerase: L1F31_05150.
- Propanoyl-CoA <=> (S)-Methylmalonyl-CoA. ATP + Propanoyl-CoA + HCO3- <=> ADP + Orthophosphate + (S)-Methylmalonyl-CoA (R01859, EC 6.4.1.3). Catalysed by acetyl-CoA/propionyl-CoA/long-chain acyl-CoA carboxylase, biotin carboxylase, biotin carboxyl carrier protein: L1F31_07350, L1F31_12915; propionyl-CoA/long-chain acyl-CoA carboxylase carboxyl transferase subunit: L1F31_07055.
- 2-Methylfumaryl-CoA <=> 3-Methylfumaryl-CoA (R09283, EC 5.4.1.3). Catalysed by 2-methylfumaryl-CoA isomerase: L1F31_01550.
- 3-Methylfumaryl-CoA <=> (3S)-Citramalyl-CoA. 3-Methylfumaryl-CoA + H2O <=> (3S)-Citramalyl-CoA (R09282, EC 4.2.1.153). Catalysed by 3-methylfumaryl-CoA hydratase: L1F31_01545.
- Crotonoyl-CoA <=> (S)-3-Hydroxybutanoyl-CoA. (S)-3-Hydroxybutanoyl-CoA <=> Crotonoyl-CoA + H2O (R03026, EC 4.2.1.17). Catalysed by enoyl-CoA hydratase: L1F31_06205; 3-hydroxyacyl-CoA dehydrogenase / enoyl-CoA hydratase / 3-hydroxybutyryl-CoA epimerase: L1F31_05150.
- (S)-3-Hydroxybutanoyl-CoA <=> Acetoacetyl-CoA. (S)-3-Hydroxybutanoyl-CoA + NAD+ <=> Acetoacetyl-CoA + NADH + H+ (R01975, EC 1.1.1.35). Catalysed by 3-hydroxyacyl-CoA dehydrogenase / enoyl-CoA hydratase / 3-hydroxybutyryl-CoA epimerase: L1F31_05150.
- Acetoacetyl-CoA <=> Acetyl-CoA. 2 Acetyl-CoA <=> CoA + Acetoacetyl-CoA (R00238, EC 2.3.1.16, 2.3.1.9). Catalysed by acetyl-CoA C-acetyltransferase: L1F31_01035, L1F31_01950, L1F31_05145, L1F31_08400, L1F31_09650, L1F31_11050.
- Catechol <=> 2-Hydroxymuconate semialdehyde. Catechol + Oxygen <=> 2-Hydroxymuconate semialdehyde (R00816, EC 1.13.11.2). Catalysed by catechol 2,3-dioxygenase: L1F31_06730.
- 4-Methylcatechol <=> 2-Hydroxy-5-methyl-cis,cis-muconic semialdehyde. 4-Methylcatechol + Oxygen <=> 2-Hydroxy-5-methyl-cis,cis-muconic semialdehyde (R05295, EC 1.13.11.2). Catalysed by catechol 2,3-dioxygenase: L1F31_06730.
- Oxaloacetate + Acetyl-CoA <=> Citrate. Citrate + CoA <=> Acetyl-CoA + H2O + Oxaloacetate (R00351, EC 2.3.3.1, 2.3.3.5). Catalysed by citrate synthase: L1F31_05460, L1F31_08010.
- Isocitrate <=> Oxalosuccinate. Isocitrate + NADP+ <=> Oxalosuccinate + NADPH + H+ (R01899, EC 1.1.1.42). Catalysed by isocitrate dehydrogenase: L1F31_07930.
- Oxalosuccinate <=> 2-Oxoglutarate. Oxalosuccinate <=> 2-Oxoglutarate + CO2 (R00268, EC 1.1.1.42). Catalysed by isocitrate dehydrogenase: L1F31_07930.
- 2-Oxoglutarate <=> L-Glutamate. L-Glutamate + NADP+ + H2O <=> 2-Oxoglutarate + Ammonia + NADPH + H+ (R00248, EC 1.4.1.13, 1.4.1.3, 1.4.1.4). Catalysed by glutamate dehydrogenase (NAD(P)+): L1F31_11935; glutamate dehydrogenase (NADP+): gdhA (L1F31_06250); glutamate synthase (NADPH) large chain: gltB (L1F31_10005); glutamate synthase (NADPH) small chain: L1F31_10000.
- 5-Aminopentanoate <=> 5-Oxopentanoate. 5-Aminopentanoate + 2-Oxoglutarate <=> 5-Oxopentanoate + L-Glutamate (R02274, EC 2.6.1.48). Catalysed by 4-aminobutyrate aminotransferase / (S)-3-amino-2-methylpropionate transaminase / 5-aminovalerate transaminase: gabT (L1F31_15685).
- 5-Oxopentanoate <=> Glutarate. 5-Oxopentanoate + NAD+ + H2O <=> Glutarate + NADH + H+ (R02401, EC 1.2.1.20). Catalysed by succinate-semialdehyde dehydrogenase / glutarate-semialdehyde dehydrogenase: L1F31_00120, L1F31_00505, L1F31_01635, L1F31_01845, L1F31_14690, L1F31_14935, L1F31_15020, L1F31_17685, L1F31_18260.
- Glutaryl-CoA <=> Crotonoyl-CoA. Glutaryl-CoA + Electron-transferring flavoprotein <=> Crotonoyl-CoA + Reduced electron-transferring flavoprotein + CO2 (R02488, EC 1.3.8.6). Catalysed by glutaryl-CoA dehydrogenase: L1F31_04000, L1F31_12065.
- L-Lysine <=> D-Lysine (R00460, EC 5.1.1.10). Catalysed by amino-acid racemase: L1F31_11475.
- Delta1-Piperideine-2-carboxylate <=> L-Pipecolate. L-Pipecolate + NADP+ <=> Delta1-Piperideine-2-carboxylate + NADPH + H+ (R02203, EC 1.5.1.21). Catalysed by delta1-piperideine-2-carboxylate reductase: L1F31_16180.
- L-2-Aminoadipate 6-semialdehyde <=> L-2-Aminoadipate (R13037). Catalysed by L-aminoadipate-semialdehyde dehydrogenase: L1F31_05390.
- Glycine <=> L-Serine. 5,10-Methylenetetrahydrofolate + Glycine + H2O <=> Tetrahydrofolate + L-Serine (R00945, EC 2.1.2.1). Catalysed by glycine hydroxymethyltransferase: L1F31_00670, L1F31_06160.
- D-Glycerate <=> 2-Phospho-D-glycerate. D-Glycerate + ATP <=> 2-Phospho-D-glycerate + ADP (R08572, EC 2.7.1.165). Catalysed by glycerate 2-kinase: L1F31_04545.
- 2-Phospho-D-glycerate <=> Phosphoenolpyruvate. 2-Phospho-D-glycerate <=> Phosphoenolpyruvate + H2O (R00658, EC 4.2.1.11). Catalysed by enolase 1/2/3: eno (L1F31_06430).
- trans-Cinnamate <=> cis-3-(3-Carboxyethenyl)-3,5-cyclohexadiene-1,2-diol. trans-Cinnamate + Oxygen + NADH + H+ <=> cis-3-(3-Carboxyethenyl)-3,5-cyclohexadiene-1,2-diol + NAD+ (R06783, EC 1.14.12.19). Catalysed by 3-phenylpropionate/trans-cinnamate dioxygenase ferredoxin reductase component: L1F31_02890, L1F31_06765, L1F31_08695; 3-phenylpropionate/trans-cinnamate dioxygenase ferredoxin component: L1F31_09815.
- p-Tolualdehyde <=> Toluate. p-Tolualdehyde + NADP+ + H2O <=> Toluate + NADPH + H+ (R05289, EC 1.2.1.28). Catalysed by benzaldehyde dehydrogenase (NAD): L1F31_04330.
- 2-Methylbenzaldehyde <=> o-Toluate. 2-Methylbenzaldehyde + NADP+ + H2O <=> o-Toluate + NADPH + H+ (R05663, EC 1.2.1.28). Catalysed by benzaldehyde dehydrogenase (NAD): L1F31_04330.
- 3-Methylbenzaldehyde <=> m-Methylbenzoate. 3-Methylbenzaldehyde + NADP+ + H2O <=> m-Methylbenzoate + NADPH + H+ (R05664, EC 1.2.1.28). Catalysed by benzaldehyde dehydrogenase (NAD): L1F31_04330.
- Acetate <=> Acetyl-CoA. ATP + Acetate + CoA <=> AMP + Diphosphate + Acetyl-CoA (R00235, EC 6.2.1.1). Catalysed by acetyl-CoA synthetase: L1F31_01685, acs (L1F31_04075), acs (L1F31_05030), L1F31_18500.
- Formate + Tetrahydrofolate <=> 10-Formyltetrahydrofolate. Tetrahydrofolate + Formate + ATP <=> ADP + Orthophosphate + 10-Formyltetrahydrofolate (R00943, EC 6.3.4.3). Catalysed by formate--tetrahydrofolate ligase: L1F31_14065.
- 10-Formyltetrahydrofolate <=> 5,10-Methenyltetrahydrofolate. 5,10-Methenyltetrahydrofolate + H2O <=> 10-Formyltetrahydrofolate + H+ (R01655, EC 3.5.4.9). Catalysed by methylenetetrahydrofolate dehydrogenase (NADP+) / methenyltetrahydrofolate cyclohydrolase: L1F31_06165.
- 5,10-Methenyltetrahydrofolate <=> 5,10-Methylenetetrahydrofolate. 5,10-Methylenetetrahydrofolate + NADP+ <=> 5,10-Methenyltetrahydrofolate + NADPH (R01220, EC 1.5.1.5). Catalysed by methylenetetrahydrofolate dehydrogenase (NADP+) / methenyltetrahydrofolate cyclohydrolase: L1F31_06165.
- 5,10-Methylenetetrahydrofolate <=> 5-Methyltetrahydrofolate. 5-Methyltetrahydrofolate + NAD+ <=> 5,10-Methylenetetrahydrofolate + NADH + H+ (R07168, EC 1.5.1.54). Catalysed by methylenetetrahydrofolate reductase (NADH): L1F31_02215, L1F31_05715.
- 3-Oxopropanoate <=> Acetyl-CoA. 3-Oxopropanoate + CoA + NAD+ <=> Acetyl-CoA + CO2 + NADH + H+ (R00705, EC 1.2.1.18, 1.2.1.27). Catalysed by malonate-semialdehyde dehydrogenase (acetylating) / methylmalonate-semialdehyde dehydrogenase: L1F31_16160.
- 3-Oxopropanoate <=> Acetyl-CoA. 3-Oxopropanoate + CoA + NADP+ <=> Acetyl-CoA + CO2 + NADPH + H+ (R00706, EC 1.2.1.18). Catalysed by malonate-semialdehyde dehydrogenase (acetylating) / methylmalonate-semialdehyde dehydrogenase: L1F31_16160.
- D-Fructose 6-phosphate <=> D-Fructose 1,6-bisphosphate. ATP + D-Fructose 6-phosphate <=> ADP + D-Fructose 1,6-bisphosphate (R00756, EC 2.7.1.11). Catalysed by ATP-dependent phosphofructokinase / diphosphate-dependent phosphofructokinase: L1F31_05905.
- 2-Oxo-2,3-dihydrofuran-5-acetate <=> 3-Oxoadipate. 2-Oxo-2,3-dihydrofuran-5-acetate + H2O <=> 3-Oxoadipate (R02991, EC 3.1.1.24). Catalysed by 3-oxoadipate enol-lactonase: L1F31_07940; 3-oxoadipate enol-lactonase / 4-carboxymuconolactone decarboxylase: pcaC (L1F31_04200).
- Ectoine <=> N(alpha)-Acetyl-L-2,4-diaminobutyrate. Ectoine + H2O <=> N(alpha)-Acetyl-L-2,4-diaminobutyrate (R09800, EC 3.5.4.44). Catalysed by ectoine hydrolase: L1F31_10540.
- Benzaldehyde <=> Benzoate. Benzaldehyde + NAD+ + H2O <=> Benzoate + NADH + H+ (R01419, EC 1.2.1.28). Catalysed by benzaldehyde dehydrogenase (NAD): L1F31_04330.
- Nitrite <=> Nitric oxide. Nitric oxide + H2O + Ferricytochrome c <=> Nitrite + Ferrocytochrome c + H+ (R00783, EC 1.7.2.1). Catalysed by nitrite reductase (NO-forming): L1F31_13295.
- Nitrite <=> Nitric oxide. Nitric oxide + H2O + Oxidized azurin <=> Nitrite + Reduced azurin + H+ (R00785, EC 1.7.2.1). Catalysed by nitrite reductase (NO-forming): L1F31_13295.
- Acetaldehyde <=> Acetate. Acetaldehyde + NAD+ + H2O <=> Acetate + NADH + H+ (R00710, EC 1.2.1.3). Catalysed by aldehyde dehydrogenase (NAD+): L1F31_03800, L1F31_06775, L1F31_15285.
- Acetaldehyde <=> Acetate. Acetaldehyde + NADP+ + H2O <=> Acetate + NADPH + H+ (R00711, EC 1.2.1.-). Catalysed by aldehyde dehydrogenase: L1F31_04675, L1F31_05850.
- Glycolate <=> Glyoxylate. Glycolate + Oxygen <=> Glyoxylate + Hydrogen peroxide (R00475, EC 1.1.3.15). Catalysed by glycolate dehydrogenase FAD-linked subunit: L1F31_00340, L1F31_04600, L1F31_18195; glycolate dehydrogenase FAD-binding subunit: L1F31_11850.
- Glycolate <=> Glyoxylate. Glycolate + Acceptor <=> Glyoxylate + Reduced acceptor (R00476, EC 1.1.99.14). Catalysed by glycolate dehydrogenase FAD-linked subunit: L1F31_00340, L1F31_04600, L1F31_18195; glycolate dehydrogenase FAD-binding subunit: L1F31_11850.
- Succinate <=> Succinyl-CoA. Succinyl-CoA + Acetate <=> Acetyl-CoA + Succinate (R10343, EC 2.8.3.18). Catalysed by succinyl-CoA:acetate CoA-transferase: L1F31_06870.
- (S)-Malate <=> Glyoxylate. (S)-Malate + CoA <=> Acetyl-CoA + H2O + Glyoxylate (R00472, EC 2.3.3.9). Catalysed by malate synthase: aceB (L1F31_02295), aceB (L1F31_11855).
- Pyruvate <=> Phosphoenolpyruvate. ATP + Pyruvate <=> ADP + Phosphoenolpyruvate (R00200, EC 2.7.1.40). Catalysed by pyruvate kinase: pyk (L1F31_09995).
- Pyruvate <=> Acetyl-CoA. Pyruvate + CoA + NAD+ <=> Acetyl-CoA + CO2 + NADH + H+ (R00209, EC 1.2.1.104). Catalysed by pyruvate dehydrogenase E1 component: L1F31_00500, aceE (L1F31_04565), aceE (L1F31_08980); dihydrolipoyl dehydrogenase: lpdA (L1F31_09160); pyruvate dehydrogenase E2 component (dihydrolipoyllysine-residue acetyltransferase): sucB (L1F31_09155).
- Pyruvate + Succinate semialdehyde <=> 2,4-Dihydroxyhept-2-enedioate. Succinate semialdehyde + Pyruvate <=> 2,4-Dihydroxyhept-2-enedioate (R01647, EC 4.1.2.52). Catalysed by 4-hydroxy-2-oxoheptanedioate aldolase: L1F31_01285, L1F31_04430.
- Succinate semialdehyde <=> Succinate. Succinate semialdehyde + NAD+ + H2O <=> Succinate + NADH + H+ (R00713, EC 1.2.1.16). Catalysed by succinate-semialdehyde dehydrogenase / glutarate-semialdehyde dehydrogenase: L1F31_00120, L1F31_00505, L1F31_01635, L1F31_01845, L1F31_14690, L1F31_14935, L1F31_15020, L1F31_17685, L1F31_18260.
- Succinate semialdehyde <=> Succinate. Succinate semialdehyde + NADP+ + H2O <=> Succinate + NADPH + H+ (R00714, EC 1.2.1.16, 1.2.1.79). Catalysed by succinate-semialdehyde dehydrogenase / glutarate-semialdehyde dehydrogenase: L1F31_00120, L1F31_00505, L1F31_01635, L1F31_01845, L1F31_14690, L1F31_14935, L1F31_15020, L1F31_17685, L1F31_18260.
- (S)-3-Hydroxybutanoyl-CoA <=> Acetoacetyl-CoA. (S)-3-Hydroxybutanoyl-CoA + NADP+ <=> Acetoacetyl-CoA + NADPH + H+ (R01976, EC 1.1.1.157). Catalysed by 3-hydroxybutyryl-CoA dehydrogenase: L1F31_00885, L1F31_09305.
- Oxaloacetate <=> Phosphoenolpyruvate. GTP + Oxaloacetate <=> GDP + Phosphoenolpyruvate + CO2 (R00431, EC 4.1.1.32). Catalysed by phosphoenolpyruvate carboxykinase (GTP): L1F31_16135.
- Oxaloacetate <=> Phosphoenolpyruvate. ITP + Oxaloacetate <=> IDP + Phosphoenolpyruvate + CO2 (R00726, EC 4.1.1.32). Catalysed by phosphoenolpyruvate carboxykinase (GTP): L1F31_16135.
- Adipyl-CoA <=> 5-Carboxy-2-pentenoyl-CoA. Adipyl-CoA + FAD <=> 5-Carboxy-2-pentenoyl-CoA + FADH2 (R06943, EC 1.3.99.-). Catalysed by acyl-CoA dehydrogenase: L1F31_02460.
- L-Glutamate <=> L-Glutamine. 2 L-Glutamate + NADP+ <=> L-Glutamine + 2-Oxoglutarate + NADPH + H+ (R00114, EC 1.4.1.13). Catalysed by glutamate synthase (NADPH) large chain: gltB; glutamate synthase (NADPH) small chain: L1F31_10000.
- L-Glutamate <=> 2-Oxoglutarate. L-Glutamate + NAD+ + H2O <=> 2-Oxoglutarate + Ammonia + NADH + H+ (R00243, EC 1.4.1.2, 1.4.1.3). Catalysed by glutamate dehydrogenase (NAD(P)+): L1F31_11935; glutamate dehydrogenase: L1F31_07315.
- 2-Oxoglutarate <=> Succinyl-CoA. 2-Oxoglutarate + CoA + NAD+ <=> Succinyl-CoA + CO2 + NADH + H+ (R08549, EC 1.2.1.105). Catalysed by dihydrolipoyl dehydrogenase: lpdA; multifunctional 2-oxoglutarate metabolism enzyme: L1F31_08235.
- 4-Aminobutanoate <=> Succinate semialdehyde. 4-Aminobutanoate + 2-Oxoglutarate <=> Succinate semialdehyde + L-Glutamate (R01648, EC 2.6.1.19). Catalysed by 4-aminobutyrate aminotransferase / (S)-3-amino-2-methylpropionate transaminase / 5-aminovalerate transaminase: gabT.
- L-Glutamate <=> L-Glutamyl-tRNA(Glu). tRNA(Glu) + L-Glutamate + ATP <=> L-Glutamyl-tRNA(Glu) + Diphosphate + AMP (R05578, EC 6.1.1.17). Catalysed by glutamyl-tRNA synthetase: gluQRS (L1F31_08890), gltX (L1F31_12410).
- L-Glutamyl-tRNA(Glu) <=> (S)-4-Amino-5-oxopentanoate. L-Glutamyl-tRNA(Glu) + NADPH + H+ <=> (S)-4-Amino-5-oxopentanoate + tRNA(Glu) + NADP+ (R04109, EC 1.2.1.70). Catalysed by glutamyl-tRNA reductase: hemA (L1F31_05560).
